# DNA replication - Prochlorococcus marinus NATL2A
KEGG pathway pmn03030
Organism: Prochlorococcus marinus NATL2A (Prokaryotes > Bacteria > Cyanobacteriota > Prochlorococcus)
Projected from a reference pathway through KEGG orthologs, so not all of it need apply to this organism.
Class: Genetic Information Processing > Replication and repair

[Genes]
* PMN2A_0059: DNA polymerase III, epsilon subunit [K02342; EC 2.7.7.7]
* PMN2A_0265: DNA polymerase III, alpha subunit [K02337; EC 2.7.7.7]
* PMN2A_1256: DNA polymerase III, tau subunit [K02343; EC 2.7.7.7]
* PMN2A_1495: DNA polymerase III, delta prime subunit [K02341; EC 2.7.7.7]
* PMN2A_1245: DNA polymerase III, delta subunit [K02340; EC 2.7.7.7]
* PMN2A_1328: DNA polymerase III, beta subunit [K02338; EC 2.7.7.7]
* PMN2A_1273: primary replicative DNA helicase [K02314; EC 5.6.2.3]
* PMN2A_0271: DNA primase [K02316; EC 2.7.7.101]
* PMN2A_1200: single-strand binding protein [K03111]
* PMN2A_1567: possible ribonuclease HI [K03469; EC 3.1.26.4]
* PMN2A_1068: RNase HII [K03470; EC 3.1.26.4]
* PMN2A_0424: NAD-dependent DNA ligase N-terminus protein [K01972; EC 6.5.1.2]
* PMN2A_1279: NAD-dependent DNA ligase [K01972; EC 6.5.1.2]
